Exchange and demand reactions in Klebsiella pneumoniae VAKPC252
Subsystem of AGORA2 Klebsiella pneumoniae VAKPC252, a genome-scale metabolic model of Klebsiella pneumoniae VAKPC252, version 2.01. It holds 2 reactions.

Boundary reactions, cytoplasm, leaves the system: N-Methyl-2-oxoglutaramate.

Boundary reactions, extracellular, both ways: mucolactone.